Glycerophospholipid metabolism - Dehalococcoides mccartyi CBDB1
KEGG pathway deh00564
Organism: Dehalococcoides mccartyi CBDB1 (Prokaryotes > Bacteria > Chloroflexota > Dehalococcoides)
Derived from the reference map by orthology, which does not show that the pathway is active here.
Class: Metabolism > Lipid metabolism

## Reactions
  Phosphatidate => CDP-diacylglycerol. CTP + Phosphatidate <=> Diphosphate + CDP-diacylglycerol (R01799, EC 2.7.7.41). Catalysed by phosphatidate cytidylyltransferase: cdsA (cbdbA315).
  sn-Glycerol 3-phosphate <=> Glycerone phosphate. sn-Glycerol 3-phosphate + NAD+ <=> Glycerone phosphate + NADH + H+ (R00842, EC 1.1.1.94). Catalysed by glycerol-3-phosphate dehydrogenase (NAD(P)+): gpsA (cbdbA1356).
  sn-Glycerol 3-phosphate <=> Glycerone phosphate. sn-Glycerol 3-phosphate + NADP+ <=> Glycerone phosphate + NADPH + H+ (R00844, EC 1.1.1.94). Catalysed by glycerol-3-phosphate dehydrogenase (NAD(P)+): gpsA.
  sn-Glycerol 3-phosphate => 1-Acyl-sn-glycerol 3-phosphate. Acyl phosphate + sn-Glycerol 3-phosphate <=> 1-Acyl-sn-glycerol 3-phosphate + Orthophosphate (R12241, EC 2.3.1.275). Catalysed by acyl phosphate:glycerol-3-phosphate acyltransferase: cbdbA10, cbdbA1355, cbdbA1705, cbdbA924.
